A KEGG organism pathway
Organism: Vibrio sp. NTOU-M3 (Prokaryotes > Bacteria > other Gammaproteobacteria > Vibrio)
Derived from the reference map by orthology, which does not show that the pathway is active here.
Only part of this genome's gene assignments is listed here. (part 1 of 2)

Reaction sequence 1:
1. L-Glutamate => L-Glutamyl-tRNA(Glu). tRNA(Glu) + L-Glutamate + ATP <=> L-Glutamyl-tRNA(Glu) + Diphosphate + AMP (R05578, EC 6.1.1.17). Catalysed by glutamyl-tRNA synthetase: gltX (AB2S62_03820).
2. L-Glutamyl-tRNA(Glu) => (S)-4-Amino-5-oxopentanoate. L-Glutamyl-tRNA(Glu) + NADPH + H+ <=> (S)-4-Amino-5-oxopentanoate + tRNA(Glu) + NADP+ (R04109, EC 1.2.1.70). Catalysed by glutamyl-tRNA reductase: hemA (AB2S62_04060).
3. (S)-4-Amino-5-oxopentanoate => 5-Aminolevulinate. 5-Aminolevulinate <=> (S)-4-Amino-5-oxopentanoate (R02272, EC 5.4.3.8). Catalysed by glutamate-1-semialdehyde 2,1-aminomutase: hemL (AB2S62_02450).
4. 5-Aminolevulinate => Porphobilinogen. 2 5-Aminolevulinate <=> Porphobilinogen + 2 H2O (R00036, EC 4.2.1.24). Catalysed by porphobilinogen synthase: hemB (AB2S62_14330).
5. Porphobilinogen => Hydroxymethylbilane. 4 Porphobilinogen + H2O <=> Hydroxymethylbilane + 4 Ammonia (R00084, EC 2.5.1.61). Catalysed by hydroxymethylbilane synthase: hemC (AB2S62_13955).
6. Hydroxymethylbilane => Uroporphyrinogen III. Hydroxymethylbilane <=> Uroporphyrinogen III + H2O (R03165, EC 4.2.1.75). Catalysed by uroporphyrinogen-III synthase: AB2S62_13960.
7. Uroporphyrinogen III => Coproporphyrinogen III. Uroporphyrinogen III <=> Coproporphyrinogen III + 4 CO2 (R03197, EC 4.1.1.37). Catalysed by uroporphyrinogen decarboxylase: hemE (AB2S62_13215).
8. Coproporphyrinogen III => Protoporphyrinogen IX. Coproporphyrinogen III + Oxygen <=> Protoporphyrinogen IX + 2 CO2 + 2 H2O (R03220, EC 1.3.3.3). Catalysed by coproporphyrinogen III oxidase: hemF (AB2S62_14930). Alternatively: Coproporphyrinogen III + 2 S-Adenosyl-L-methionine <=> Protoporphyrinogen IX + 2 CO2 + 2 L-Methionine + 2 5'-Deoxyadenosine (R06895, EC 1.3.98.3). Catalysed by oxygen-independent coproporphyrinogen III oxidase: hemN (AB2S62_14290).
9. Protoporphyrinogen IX => Protoporphyrin. Protoporphyrinogen IX + 3 Quinone <=> Protoporphyrin + 3 Hydroquinone (R09489, EC 1.3.5.3). Catalysed by menaquinone-dependent protoporphyrinogen oxidase: hemG (AB2S62_14550).
10. Protoporphyrin => Heme. Protoporphyrin + Fe2+ <=> Heme + 2 H+ (R00310, EC 4.98.1.1). Catalysed by protoporphyrin/coproporphyrin ferrochelatase: hemH (AB2S62_03790).

Reaction sequence 2:
1. Cob(II)yrinate a,c diamide => Adenosyl cobyrinate a,c diamide. 2 ATP + 2 Cob(II)yrinate a,c diamide + [Reduced NADPH---hemoprotein reductase] <=> 2 Triphosphate + 2 Adenosyl cobyrinate a,c diamide + [Oxidized NADPH---hemoprotein reductase] (R12184, EC 2.5.1.17). Catalysed by cob(I)alamin adenosyltransferase: cobO (AB2S62_10470).
2. Adenosyl cobyrinate a,c diamide => Adenosyl cobyrinate hexaamide. Adenosyl cobyrinate a,c diamide + 4 L-Glutamine + 4 ATP + 4 H2O <=> Adenosyl cobyrinate hexaamide + 4 L-Glutamate + 4 Orthophosphate + 4 ADP (R05225, EC 6.3.5.10). Catalysed by adenosylcobyric acid synthase: AB2S62_14950.
3. Adenosyl cobyrinate hexaamide => Adenosyl cobinamide. ATP + Adenosyl cobyrinate hexaamide + (R)-1-Aminopropan-2-ol <=> ADP + Orthophosphate + Adenosyl cobinamide (R07302, EC 6.3.1.10). Catalysed by adenosylcobinamide-phosphate synthase: AB2S62_02630.
4. Adenosyl cobinamide => Adenosyl cobinamide phosphate. Adenosyl cobinamide + ATP <=> Adenosyl cobinamide phosphate + ADP (R05221, EC 2.7.1.156). Catalysed by adenosylcobinamide kinase / adenosylcobinamide-phosphate guanylyltransferase: cobU (AB2S62_06645). Alternatively: Adenosyl cobinamide + GTP <=> Adenosyl cobinamide phosphate + GDP (R06558, EC 2.7.1.156). Catalysed by adenosylcobinamide kinase / adenosylcobinamide-phosphate guanylyltransferase: cobU.
Alternative to steps 3-4: Adenosyl cobyrinate hexaamide => Adenosyl cobinamide phosphate. Adenosyl cobyrinate hexaamide + D-1-Aminopropan-2-ol O-phosphate + ATP <=> Adenosyl cobinamide phosphate + ADP + Orthophosphate (R06529, EC 6.3.1.10). Catalysed by adenosylcobinamide-phosphate synthase: AB2S62_02630.
5. Adenosyl cobinamide phosphate => Adenosine-GDP-cobinamide. Adenosyl cobinamide phosphate + GTP <=> Adenosine-GDP-cobinamide + Diphosphate (R05222, EC 2.7.7.62). Catalysed by adenosylcobinamide kinase / adenosylcobinamide-phosphate guanylyltransferase: cobU.
6. New starting compound: Dimethylbenzimidazole => N1-(5-Phospho-alpha-D-ribosyl)-5,6-dimethylbenzimidazole. Nicotinate D-ribonucleotide + Dimethylbenzimidazole <=> Nicotinate + N1-(5-Phospho-alpha-D-ribosyl)-5,6-dimethylbenzimidazole + H+ (R04148, EC 2.4.2.21). Catalysed by nicotinate-nucleotide--dimethylbenzimidazole phosphoribosyltransferase: cobT (AB2S62_06635).
7. N1-(5-Phospho-alpha-D-ribosyl)-5,6-dimethylbenzimidazole => alpha-Ribazole. N1-(5-Phospho-alpha-D-ribosyl)-5,6-dimethylbenzimidazole + H2O <=> alpha-Ribazole + Orthophosphate (R04594, EC 3.1.3.73). Catalysed by alpha-ribazole phosphatase: AB2S62_06650.
8. Adenosine-GDP-cobinamide + alpha-Ribazole => Cobamide coenzyme. Cobamide coenzyme + GMP <=> Adenosine-GDP-cobinamide + alpha-Ribazole (R05223, EC 2.7.8.26). Catalysed by adenosylcobinamide-GDP ribazoletransferase: AB2S62_06640.

Reaction sequence 3:
1. GTP => 2,5-Diamino-6-(5-phospho-D-ribosylamino)pyrimidin-4(3H)-one. GTP + 4 H2O <=> Formate + 2,5-Diamino-6-(5-phospho-D-ribosylamino)pyrimidin-4(3H)-one + 2 Orthophosphate (R00425, EC 3.5.4.25). Catalysed by GTP cyclohydrolase II: ribA (AB2S62_05710); 3,4-dihydroxy 2-butanone 4-phosphate synthase / GTP cyclohydrolase II: ribBA (AB2S62_03255).
2. 2,5-Diamino-6-(5-phospho-D-ribosylamino)pyrimidin-4(3H)-one => 5-Amino-6-(5'-phosphoribosylamino)uracil. 2,5-Diamino-6-(5-phospho-D-ribosylamino)pyrimidin-4(3H)-one + H2O <=> 5-Amino-6-(5'-phosphoribosylamino)uracil + Ammonia (R03459, EC 3.5.4.26). Catalysed by diaminohydroxyphosphoribosylaminopyrimidine deaminase / 5-amino-6-(5-phosphoribosylamino)uracil reductase: ribD (AB2S62_03245).
3. 5-Amino-6-(5'-phosphoribosylamino)uracil => 5-Amino-6-(5'-phospho-D-ribitylamino)uracil. 5-Amino-6-(5'-phospho-D-ribitylamino)uracil + NADP+ <=> 5-Amino-6-(5'-phosphoribosylamino)uracil + NADPH + H+ (R03458, EC 1.1.1.193). Catalysed by diaminohydroxyphosphoribosylaminopyrimidine deaminase / 5-amino-6-(5-phosphoribosylamino)uracil reductase: ribD.
4. 5-Amino-6-(5'-phospho-D-ribitylamino)uracil => 5-Amino-6-(1-D-ribitylamino)uracil. 5-Amino-6-(5'-phospho-D-ribitylamino)uracil + H2O <=> 5-Amino-6-(1-D-ribitylamino)uracil + Orthophosphate (R07280, EC 3.1.3.104). Catalysed by FMN hydrolase / 5-amino-6-(5-phospho-D-ribitylamino)uracil phosphatase: yigB (AB2S62_13915).
5. New starting compound: D-Ribulose 5-phosphate => L-3,4-Dihydroxybutan-2-one 4-phosphate. D-Ribulose 5-phosphate <=> L-3,4-Dihydroxybutan-2-one 4-phosphate + Formate (R07281, EC 4.1.99.12). Catalysed by 3,4-dihydroxy 2-butanone 4-phosphate synthase / GTP cyclohydrolase II: ribBA.
6. 5-Amino-6-(1-D-ribitylamino)uracil + L-3,4-Dihydroxybutan-2-one 4-phosphate => 6,7-Dimethyl-8-(D-ribityl)lumazine. 5-Amino-6-(1-D-ribitylamino)uracil + L-3,4-Dihydroxybutan-2-one 4-phosphate <=> 6,7-Dimethyl-8-(D-ribityl)lumazine + 2 H2O + Orthophosphate (R04457, EC 2.5.1.78). Catalysed by 6,7-dimethyl-8-ribityllumazine synthase: ribE (AB2S62_03265).
7. 6,7-Dimethyl-8-(D-ribityl)lumazine => Riboflavin. 2 6,7-Dimethyl-8-(D-ribityl)lumazine <=> Riboflavin + 5-Amino-6-(1-D-ribitylamino)uracil (R00066, EC 2.5.1.9). Catalysed by riboflavin synthase: AB2S62_03250, AB2S62_07400.
8. Riboflavin => FMN. ATP + Riboflavin <=> ADP + FMN (R00549, EC 2.7.1.26). Catalysed by riboflavin kinase / FMN adenylyltransferase: ribF (AB2S62_02815).
9. FMN => FAD. ATP + FMN <=> Diphosphate + FAD (R00161, EC 2.7.7.2). Catalysed by riboflavin kinase / FMN adenylyltransferase: ribF.

Reaction sequence 4:
1. Chorismate <=> Isochorismate (R01717, EC 5.4.4.2). Catalysed by menaquinone-specific isochorismate synthase: AB2S62_05080.
2. Isochorismate => 2-Succinyl-5-enolpyruvyl-6-hydroxy-3-cyclohexene-1-carboxylate. Isochorismate + 2-Oxoglutarate <=> 2-Succinyl-5-enolpyruvyl-6-hydroxy-3-cyclohexene-1-carboxylate + CO2 (R08165, EC 2.2.1.9). Catalysed by 2-succinyl-5-enolpyruvyl-6-hydroxy-3-cyclohexene-1-carboxylate synthase: menD (AB2S62_05085).
3. 2-Succinyl-5-enolpyruvyl-6-hydroxy-3-cyclohexene-1-carboxylate => (1R,6R)-6-Hydroxy-2-succinylcyclohexa-2,4-diene-1-carboxylate. 2-Succinyl-5-enolpyruvyl-6-hydroxy-3-cyclohexene-1-carboxylate <=> (1R,6R)-6-Hydroxy-2-succinylcyclohexa-2,4-diene-1-carboxylate + Pyruvate (R08166, EC 4.2.99.20). Catalysed by 2-succinyl-6-hydroxy-2,4-cyclohexadiene-1-carboxylate synthase: menH (AB2S62_05090).
4. (1R,6R)-6-Hydroxy-2-succinylcyclohexa-2,4-diene-1-carboxylate => 2-Succinylbenzoate. 2-Succinylbenzoate + H2O <=> (1R,6R)-6-Hydroxy-2-succinylcyclohexa-2,4-diene-1-carboxylate (R04031, EC 4.2.1.113). Catalysed by o-succinylbenzoate synthase: menC (AB2S62_05095).
5. 2-Succinylbenzoate => 2-Succinylbenzoyl-CoA. ATP + 2-Succinylbenzoate + CoA <=> AMP + Diphosphate + 2-Succinylbenzoyl-CoA (R04030, EC 6.2.1.26). Catalysed by o-succinylbenzoate---CoA ligase: menE (AB2S62_05100).
6. 2-Succinylbenzoyl-CoA => 1,4-Dihydroxy-2-naphthoyl-CoA. 2-Succinylbenzoyl-CoA <=> 1,4-Dihydroxy-2-naphthoyl-CoA + H2O (R07263, EC 4.1.3.36). Catalysed by naphthoate synthase: AB2S62_03260.
7. 1,4-Dihydroxy-2-naphthoyl-CoA => 1,4-Dihydroxy-2-naphthoate. 1,4-Dihydroxy-2-naphthoyl-CoA + H2O <=> 1,4-Dihydroxy-2-naphthoate + CoA (R07262, EC 3.1.2.28). Catalysed by 1,4-dihydroxy-2-naphthoyl-CoA hydrolase: AB2S62_21410.
8. 1,4-Dihydroxy-2-naphthoate + all-trans-Polyprenyl diphosphate => Demethylmenaquinol. all-trans-Polyprenyl diphosphate + 1,4-Dihydroxy-2-naphthoate <=> Demethylmenaquinol + Diphosphate + CO2 (R10757, EC 2.5.1.74). Catalysed by 1,4-dihydroxy-2-naphthoate polyprenyltransferase: AB2S62_13325.
9. Demethylmenaquinol => Menaquinol. Demethylmenaquinol + S-Adenosyl-L-methionine <=> Menaquinol + S-Adenosyl-L-homocysteine (R09736, EC 2.1.1.163). Catalysed by demethylmenaquinone methyltransferase / 2-methoxy-6-polyprenyl-1,4-benzoquinol methylase: ubiE (AB2S62_14365).

Reaction sequence 5:
1. Chorismate <=> 4-Hydroxybenzoate. 4-Hydroxybenzoate + Pyruvate <=> Chorismate (R01302, EC 4.1.3.40). Catalysed by chorismate lyase: AB2S62_13780.
2. 4-Hydroxybenzoate + all-trans-Polyprenyl diphosphate => 4-Hydroxy-3-polyprenylbenzoate. all-trans-Polyprenyl diphosphate + 4-Hydroxybenzoate <=> 4-Hydroxy-3-polyprenylbenzoate + Diphosphate (R05000, EC 2.5.1.39). Catalysed by 4-hydroxybenzoate polyprenyltransferase: ubiA (AB2S62_13775).
3. 4-Hydroxy-3-polyprenylbenzoate => 2-Polyprenylphenol. 2-Polyprenylphenol + CO2 <=> 4-Hydroxy-3-polyprenylbenzoate (R04985, EC 4.1.1.98). Catalysed by 4-hydroxy-3-polyprenylbenzoate decarboxylase: ubiD (AB2S62_14020); flavin prenyltransferase: AB2S62_01675.
4. 2-Polyprenylphenol => 2-Polyprenyl-6-hydroxyphenol. 2-Polyprenylphenol + NADPH + H+ + Oxygen <=> 2-Polyprenyl-6-hydroxyphenol + NADP+ + H2O (R08768, EC 1.14.13.240). Catalysed by 2-polyprenylphenol 6-hydroxylase: AB2S62_02365.
5. 2-Polyprenyl-6-hydroxyphenol => 2-Polyprenyl-6-methoxyphenol. 2-Polyprenyl-6-hydroxyphenol + S-Adenosyl-L-methionine <=> 2-Polyprenyl-6-methoxyphenol + S-Adenosyl-L-homocysteine (R08769, EC 2.1.1.222). Catalysed by 2-polyprenyl-6-hydroxyphenyl methylase / 3-demethylubiquinone-9 3-methyltransferase: ubiG (AB2S62_08345).
6. 2-Polyprenyl-6-methoxyphenol => 2-Methoxy-6-all-trans-polyprenyl-1,4-benzoquinol. 2-Polyprenyl-6-methoxyphenol + Oxygen <=> 2-Methoxy-6-all-trans-polyprenyl-1,4-benzoquinol + H2O (R12658, EC 1.14.13.-). Catalysed by 2-octaprenyl-6-methoxyphenol hydroxylase: ubiH (AB2S62_02360).
7. 2-Methoxy-6-all-trans-polyprenyl-1,4-benzoquinol => 5-Methoxy-2-methyl-3-(all-trans-polyprenyl)benzene-1,4-diol. S-Adenosyl-L-methionine + 2-Methoxy-6-all-trans-polyprenyl-1,4-benzoquinol <=> S-Adenosyl-L-homocysteine + 5-Methoxy-2-methyl-3-(all-trans-polyprenyl)benzene-1,4-diol (R09737, EC 2.1.1.201). Catalysed by demethylmenaquinone methyltransferase / 2-methoxy-6-polyprenyl-1,4-benzoquinol methylase: ubiE.
8. 5-Methoxy-2-methyl-3-(all-trans-polyprenyl)benzene-1,4-diol => 3-Demethylubiquinol. 5-Methoxy-2-methyl-3-(all-trans-polyprenyl)benzene-1,4-diol + Reduced acceptor + Oxygen <=> 3-Demethylubiquinol + Acceptor + H2O (R12067, EC 1.14.99.60). Catalysed by 3-demethoxyubiquinol 3-hydroxylase: AB2S62_03660.
9. 3-Demethylubiquinol => Ubiquinol. S-Adenosyl-L-methionine + 3-Demethylubiquinol <=> S-Adenosyl-L-homocysteine + Ubiquinol (R12657, EC 2.1.1.64). Catalysed by 2-polyprenyl-6-hydroxyphenyl methylase / 3-demethylubiquinone-9 3-methyltransferase: ubiG.

Reaction sequence 6 (genes listed for only part of it):
1. Sulfur-carrier protein => Adenylyl-[sulfur-carrier protein]. Sulfur-carrier protein + ATP <=> Adenylyl-[sulfur-carrier protein] + Diphosphate (R07459, EC 2.7.7.73). Catalysed by sulfur carrier protein ThiS adenylyltransferase: AB2S62_14485.
2. Adenylyl-[sulfur-carrier protein] => Thiocarboxy-[sulfur-carrier protein]. [Enzyme]-S-sulfanylcysteine + Adenylyl-[sulfur-carrier protein] + Reduced acceptor <=> AMP + Thiocarboxy-[sulfur-carrier protein] + [Enzyme]-cysteine + Acceptor (R07461, EC 2.8.1.4). Catalysed by tRNA uracil 4-sulfurtransferase: thiI (AB2S62_10665).
3. New starting compound: L-Tyrosine => Iminoglycine. L-Tyrosine + S-Adenosyl-L-methionine + Reduced acceptor <=> Iminoglycine + 4-Cresol + 5'-Deoxyadenosine + L-Methionine + Acceptor (R10246, EC 4.1.99.19). Catalysed by 2-iminoacetate synthase: thiH (AB2S62_14470).
4. 1-Deoxy-D-xylulose 5-phosphate + Iminoglycine + Thiocarboxy-[sulfur-carrier protein] => 2-[(2R,5Z)-2-Carboxy-4-methylthiazol-5(2H)-ylidene]ethyl phosphate. 1-Deoxy-D-xylulose 5-phosphate + Iminoglycine + Thiocarboxy-[sulfur-carrier protein] <=> 2-[(2R,5Z)-2-Carboxy-4-methylthiazol-5(2H)-ylidene]ethyl phosphate + Sulfur-carrier protein + 2 H2O (R10247, EC 2.8.1.10). Catalysed by thiazole synthase: AB2S62_14475.
5. 2-[(2R,5Z)-2-Carboxy-4-methylthiazol-5(2H)-ylidene]ethyl phosphate => 2-(2-Carboxy-4-methylthiazol-5-yl)ethyl phosphate. Reaction R09977.
6. New starting compound: Aminoimidazole ribotide => 4-Amino-2-methyl-5-(phosphooxymethyl)pyrimidine. Aminoimidazole ribotide + S-Adenosyl-L-methionine <=> 4-Amino-2-methyl-5-(phosphooxymethyl)pyrimidine + 5'-Deoxyadenosine + L-Methionine + Formate + CO (R03472, EC 4.1.99.17). Catalysed by phosphomethylpyrimidine synthase: thiC (AB2S62_14495).
7. 4-Amino-2-methyl-5-(phosphooxymethyl)pyrimidine => 4-Amino-5-hydroxymethyl-2-methylpyrimidine diphosphate. ATP + 4-Amino-2-methyl-5-(phosphooxymethyl)pyrimidine <=> ADP + 4-Amino-5-hydroxymethyl-2-methylpyrimidine diphosphate (R04509, EC 2.7.4.7). Catalysed by hydroxymethylpyrimidine/phosphomethylpyrimidine kinase: thiD (AB2S62_18140).
8. 4-Amino-5-hydroxymethyl-2-methylpyrimidine diphosphate + 2-(2-Carboxy-4-methylthiazol-5-yl)ethyl phosphate => Thiamin monophosphate. 4-Amino-5-hydroxymethyl-2-methylpyrimidine diphosphate + 2-(2-Carboxy-4-methylthiazol-5-yl)ethyl phosphate <=> Thiamin monophosphate + Diphosphate + CO2 (R10712, EC 2.5.1.3). Catalysed by thiamine-phosphate pyrophosphorylase: AB2S62_14490.
9. Thiamin monophosphate => Thiamin diphosphate. ATP + Thiamin monophosphate <=> ADP + Thiamin diphosphate (R00617, EC 2.7.4.16). Catalysed by thiamine-monophosphate kinase: thiL (AB2S62_03275).

Reaction sequence 7 (genes listed for only part of it):
1. GTP => Formamidopyrimidine nucleoside triphosphate. GTP + H2O <=> Formamidopyrimidine nucleoside triphosphate (R00428, EC 3.5.4.16). Catalysed by GTP cyclohydrolase IA: folE (AB2S62_21590).
2. Formamidopyrimidine nucleoside triphosphate => 2,5-Diaminopyrimidine nucleoside triphosphate. Formamidopyrimidine nucleoside triphosphate + H2O <=> 2,5-Diaminopyrimidine nucleoside triphosphate + Formate (R05046, EC 3.5.4.16). Catalysed by GTP cyclohydrolase IA: folE.
3. 2,5-Diaminopyrimidine nucleoside triphosphate <=> 2,5-Diamino-6-(5'-triphosphoryl-3',4'-trihydroxy-2'-oxopentyl)-amino-4-oxopyrimidine (R05048, EC 3.5.4.16). Catalysed by GTP cyclohydrolase IA: folE.
4. 2,5-Diamino-6-(5'-triphosphoryl-3',4'-trihydroxy-2'-oxopentyl)-amino-4-oxopyrimidine => 7,8-Dihydroneopterin 3'-triphosphate. 7,8-Dihydroneopterin 3'-triphosphate + H2O <=> 2,5-Diamino-6-(5'-triphosphoryl-3',4'-trihydroxy-2'-oxopentyl)-amino-4-oxopyrimidine (R04639, EC 3.5.4.16). Catalysed by GTP cyclohydrolase IA: folE.
5. 7,8-Dihydroneopterin 3'-triphosphate => Dihydroneopterin phosphate. Reaction R04638.
6. Dihydroneopterin phosphate => 7,8-Dihydroneopterin. Reaction R04621.
Alternative to steps 5-6: 7,8-Dihydroneopterin 3'-triphosphate => 7,8-Dihydroneopterin. 7,8-Dihydroneopterin 3'-triphosphate + 3 H2O <=> 7,8-Dihydroneopterin + 3 Orthophosphate (R04620, EC 3.1.3.1). Catalysed by alkaline phosphatase: AB2S62_09710.
7. 7,8-Dihydroneopterin => 6-(Hydroxymethyl)-7,8-dihydropterin. 7,8-Dihydroneopterin <=> Glycolaldehyde + 6-(Hydroxymethyl)-7,8-dihydropterin (R03504, EC 4.1.2.25). Catalysed by 7,8-dihydroneopterin aldolase/epimerase/oxygenase: folB (AB2S62_12350).
8. 6-(Hydroxymethyl)-7,8-dihydropterin => 6-Hydroxymethyl-7,8-dihydropterin diphosphate. ATP + 6-(Hydroxymethyl)-7,8-dihydropterin <=> AMP + 6-Hydroxymethyl-7,8-dihydropterin diphosphate (R03503, EC 2.7.6.3). Catalysed by 2-amino-4-hydroxy-6-hydroxymethyldihydropteridine diphosphokinase: folK (AB2S62_12135), folK (AB2S62_12345).
9. From the product of step 7: 6-(Hydroxymethyl)-7,8-dihydropterin => Dihydropteroate. 6-(Hydroxymethyl)-7,8-dihydropterin + 4-Aminobenzoate <=> Dihydropteroate + H2O (R03066, EC 2.5.1.15). Catalysed by dihydropteroate synthase: folP (AB2S62_11960).
10. From the product of step 8: 6-Hydroxymethyl-7,8-dihydropterin diphosphate => Dihydropteroate. 6-Hydroxymethyl-7,8-dihydropterin diphosphate + 4-Aminobenzoate <=> Diphosphate + Dihydropteroate (R03067, EC 2.5.1.15). Catalysed by dihydropteroate synthase: folP.
11. Dihydropteroate => Dihydrofolate. ATP + Dihydropteroate + L-Glutamate <=> ADP + Orthophosphate + Dihydrofolate (R02237, EC 6.3.2.12, 6.3.2.17). Catalysed by dihydrofolate synthase / folylpolyglutamate synthase: folC (AB2S62_10040).
12. Dihydrofolate <=> Tetrahydrofolate. Tetrahydrofolate + NAD+ <=> Dihydrofolate + NADH + H+ (R00936, EC 1.5.1.3). Catalysed by dihydrofolate reductase: folA (AB2S62_01945). Alternatively: Tetrahydrofolate + NADP+ <=> Dihydrofolate + NADPH + H+ (R00939, EC 1.5.1.3). Catalysed by dihydrofolate reductase: folA.

Reaction sequence 8:
1. D-Erythrose 4-phosphate <=> 4-Phospho-D-erythronate. D-Erythrose 4-phosphate + NAD+ + H2O <=> 4-Phospho-D-erythronate + NADH + H+ (R01825, EC 1.2.1.72). Catalysed by D-erythrose 4-phosphate dehydrogenase: epd (AB2S62_12630).
2. 4-Phospho-D-erythronate <=> 2-Oxo-3-hydroxy-4-phosphobutanoate. 4-Phospho-D-erythronate + NAD+ <=> 2-Oxo-3-hydroxy-4-phosphobutanoate + NADH + H+ (R04210, EC 1.1.1.290). Catalysed by erythronate-4-phosphate dehydrogenase: AB2S62_10065.
3. 2-Oxo-3-hydroxy-4-phosphobutanoate <=> O-Phospho-4-hydroxy-L-threonine. O-Phospho-4-hydroxy-L-threonine + 2-Oxoglutarate <=> 2-Oxo-3-hydroxy-4-phosphobutanoate + L-Glutamate (R05085, EC 2.6.1.52). Catalysed by phosphoserine aminotransferase: serC (AB2S62_05445).
4. O-Phospho-4-hydroxy-L-threonine => 2-Amino-3-oxo-4-phosphonooxybutyrate. O-Phospho-4-hydroxy-L-threonine + NAD+ <=> 2-Amino-3-oxo-4-phosphonooxybutyrate + NADH + H+ (R05681, EC 1.1.1.262). Catalysed by 4-hydroxythreonine-4-phosphate dehydrogenase: pdxA (AB2S62_01965).
5. 2-Amino-3-oxo-4-phosphonooxybutyrate => 3-Amino-2-oxopropyl phosphate. 2-Amino-3-oxo-4-phosphonooxybutyrate <=> 3-Amino-2-oxopropyl phosphate + CO2 (R07406, EC 1.1.1.262). Catalysed by 4-hydroxythreonine-4-phosphate dehydrogenase: pdxA.
6. 3-Amino-2-oxopropyl phosphate => Pyridoxine phosphate. 3-Amino-2-oxopropyl phosphate + 1-Deoxy-D-xylulose 5-phosphate <=> Pyridoxine phosphate + Orthophosphate + 2 H2O (R05838, EC 2.6.99.2). Catalysed by pyridoxine 5-phosphate synthase: pdxJ (AB2S62_02440).
7. Pyridoxine phosphate => Pyridoxal phosphate. Pyridoxine phosphate + Oxygen <=> Hydrogen peroxide + Pyridoxal phosphate (R00278, EC 1.4.3.5). Catalysed by pyridoxamine 5'-phosphate oxidase: pdxH (AB2S62_17405).

Reaction sequence 9:
1. L-Glutamine => Carbamoyl phosphate. 2 ATP + L-Glutamine + HCO3- + H2O <=> 2 ADP + Orthophosphate + L-Glutamate + Carbamoyl phosphate (R00575, EC 6.3.5.5). Catalysed by carbamoyl-phosphate synthase large subunit: carB (AB2S62_11650); carbamoyl-phosphate synthase small subunit: carA (AB2S62_11655).
2. Carbamoyl phosphate => N-Carbamoyl-L-aspartate. Carbamoyl phosphate + L-Aspartate <=> Orthophosphate + N-Carbamoyl-L-aspartate (R01397, EC 2.1.3.2). Catalysed by aspartate carbamoyltransferase catalytic subunit: pyrB (AB2S62_01995), pyrB (AB2S62_13415); aspartate carbamoyltransferase regulatory subunit: pyrI (AB2S62_01990), pyrI (AB2S62_13420).
3. N-Carbamoyl-L-aspartate => (S)-Dihydroorotate. (S)-Dihydroorotate + H2O <=> N-Carbamoyl-L-aspartate (R01993, EC 3.5.2.3). Catalysed by dihydroorotase: pyrC (AB2S62_21060).
4. (S)-Dihydroorotate => Orotate. (S)-Dihydroorotate + Quinone <=> Orotate + Hydroquinone (R01868, EC 1.3.5.2). Catalysed by dihydroorotate dehydrogenase: pyrD (AB2S62_07725).
5. Orotate + 5-Phospho-alpha-D-ribose 1-diphosphate => Orotidine 5'-phosphate. Orotidine 5'-phosphate + Diphosphate <=> Orotate + 5-Phospho-alpha-D-ribose 1-diphosphate (R01870, EC 2.4.2.10). Catalysed by orotate phosphoribosyltransferase: pyrE (AB2S62_00645).
6. Orotidine 5'-phosphate => UMP. Orotidine 5'-phosphate <=> UMP + CO2 (R00965, EC 4.1.1.23). Catalysed by orotidine-5'-phosphate decarboxylase: pyrF (AB2S62_04540).

Reaction sequence 10:
1. UMP <=> UDP. ATP + UMP <=> ADP + UDP (R00158, EC 2.7.4.22). Catalysed by uridylate kinase: pyrH (AB2S62_03310).
2. UDP <=> UTP. ATP + UDP <=> ADP + UTP (R00156, EC 2.7.4.6). Catalysed by nucleoside-diphosphate kinase: ndk (AB2S62_03050).

Name of this pathway: Biosynthesis of cofactors - Vibrio sp. NTOU-M3
KEGG pathway vio01240
Class: Pathway map
